Pathway: Biosynthesis of cofactors - Pandoraea pulmonicola (part 2 of 2)
KEGG pathway ppul01240
Organism: Pandoraea pulmonicola (Prokaryotes > Bacteria > Betaproteobacteria > Pandoraea)
The steps and any description are KEGG's general ones. This genome's genes are matched to them by orthology.

[Riboflavin biosynthesis, plants and bacteria, GTP => riboflavin/FMN/FAD (module M00125, partly present)]
3. 5-Amino-6-(5'-phosphoribosylamino)uracil => 5-Amino-6-(5'-phospho-D-ribitylamino)uracil. 5-Amino-6-(5'-phospho-D-ribitylamino)uracil + NADP+ <=> 5-Amino-6-(5'-phosphoribosylamino)uracil + NADPH + H+ (R03458, EC 1.1.1.193). Catalysed by diaminohydroxyphosphoribosylaminopyrimidine deaminase / 5-amino-6-(5-phosphoribosylamino)uracil reductase: RO07_14675.
4. 5-Amino-6-(5'-phospho-D-ribitylamino)uracil => 5-Amino-6-(1-D-ribitylamino)uracil. Reaction R07280. No gene is listed for this step.
5. New starting compound: D-Ribulose 5-phosphate => L-3,4-Dihydroxybutan-2-one 4-phosphate. D-Ribulose 5-phosphate <=> L-3,4-Dihydroxybutan-2-one 4-phosphate + Formate (R07281, EC 4.1.99.12). Catalysed by 3,4-dihydroxy 2-butanone 4-phosphate synthase: RO07_00520; 3,4-dihydroxy 2-butanone 4-phosphate synthase / GTP cyclohydrolase II: RO07_14605.
6. 5-Amino-6-(1-D-ribitylamino)uracil + L-3,4-Dihydroxybutan-2-one 4-phosphate => 6,7-Dimethyl-8-(D-ribityl)lumazine. 5-Amino-6-(1-D-ribitylamino)uracil + L-3,4-Dihydroxybutan-2-one 4-phosphate <=> 6,7-Dimethyl-8-(D-ribityl)lumazine + 2 H2O + Orthophosphate (R04457, EC 2.5.1.78). Catalysed by 6,7-dimethyl-8-ribityllumazine synthase: RO07_14600.
7. 6,7-Dimethyl-8-(D-ribityl)lumazine => Riboflavin. 2 6,7-Dimethyl-8-(D-ribityl)lumazine <=> Riboflavin + 5-Amino-6-(1-D-ribitylamino)uracil (R00066, EC 2.5.1.9). Catalysed by riboflavin synthase: RO07_19160.
8. Riboflavin => FMN. ATP + Riboflavin <=> ADP + FMN (R00549, EC 2.7.1.26). Catalysed by riboflavin kinase / FMN adenylyltransferase: RO07_03120.
9. FMN => FAD. ATP + FMN <=> Diphosphate + FAD (R00161, EC 2.7.7.2). Catalysed by riboflavin kinase / FMN adenylyltransferase: RO07_03120.

[De novo pyrimidine biosynthesis, glutamine (+ PRPP) => UMP (module M00051, partly present)]
1. L-Glutamine => Carbamoyl phosphate. 2 ATP + L-Glutamine + HCO3- + H2O <=> 2 ADP + Orthophosphate + L-Glutamate + Carbamoyl phosphate (R00575, EC 6.3.5.5). Catalysed by carbamoyl-phosphate synthase large subunit: RO07_00150; carbamoyl-phosphate synthase small subunit: RO07_00160.
2. Carbamoyl phosphate => N-Carbamoyl-L-aspartate. Carbamoyl phosphate + L-Aspartate <=> Orthophosphate + N-Carbamoyl-L-aspartate (R01397, EC 2.1.3.2). Catalysed by aspartate carbamoyltransferase catalytic subunit: RO07_00665, RO07_04835.
3. N-Carbamoyl-L-aspartate => (S)-Dihydroorotate. (S)-Dihydroorotate + H2O <=> N-Carbamoyl-L-aspartate (R01993, EC 3.5.2.3). Catalysed by dihydroorotase: RO07_04830, RO07_12705.
4. (S)-Dihydroorotate => Orotate. (S)-Dihydroorotate + Quinone <=> Orotate + Hydroquinone (R01868, EC 1.3.5.2). Catalysed by dihydroorotate dehydrogenase: RO07_18820. Alternatively: (S)-Dihydroorotate + NAD+ <=> Orotate + H+ + NADH (R01869, EC 1.3.1.14). Catalysed by dihydroorotate dehydrogenase electron transfer subunit: RO07_17160; dihydroorotate dehydrogenase (NAD+) catalytic subunit: RO07_17155.
5. Orotate + 5-Phospho-alpha-D-ribose 1-diphosphate => Orotidine 5'-phosphate. Orotidine 5'-phosphate + Diphosphate <=> Orotate + 5-Phospho-alpha-D-ribose 1-diphosphate (R01870, EC 2.4.2.10). Catalysed by orotate phosphoribosyltransferase: RO07_07220.
6. Orotidine 5'-phosphate => UMP. Orotidine 5'-phosphate <=> UMP + CO2 (R00965, EC 4.1.1.23). Catalysed by orotidine-5'-phosphate decarboxylase: RO07_05315.

[Pimeloyl-ACP biosynthesis, BioC-BioH pathway, malonyl-ACP => pimeloyl-ACP (module M00572, partly present)]
1. Malonyl-[acyl-carrier protein] => Malonyl-[acp] methyl ester. S-Adenosyl-L-methionine + Malonyl-[acyl-carrier protein] <=> S-Adenosyl-L-homocysteine + Malonyl-[acp] methyl ester (R09543, EC 2.1.1.197). Catalysed by malonyl-CoA O-methyltransferase: RO07_10955.
2. Malonyl-[acp] methyl ester => 3-Ketoglutaryl-[acp] methyl ester. Malonyl-[acp] methyl ester + Malonyl-[acyl-carrier protein] <=> 3-Ketoglutaryl-[acp] methyl ester + CO2 + Acyl-carrier protein (R10115, EC 2.3.1.179). Catalysed by 3-oxoacyl-[acyl-carrier-protein] synthase II: RO07_04175.
3. 3-Ketoglutaryl-[acp] methyl ester => 3-Hydroxyglutaryl-[acp] methyl ester. 3-Ketoglutaryl-[acp] methyl ester + NADPH + H+ <=> 3-Hydroxyglutaryl-[acp] methyl ester + NADP+ (R10116, EC 1.1.1.100). Catalysed by 3-oxoacyl-[acyl-carrier protein] reductase: RO07_02600, RO07_03195, fabG (RO07_04185), RO07_11710, fabG (RO07_15420), RO07_19195, RO07_22415, RO07_24335.
4. 3-Hydroxyglutaryl-[acp] methyl ester => Enoylglutaryl-[acp] methyl ester. 3-Hydroxyglutaryl-[acp] methyl ester <=> Enoylglutaryl-[acp] methyl ester + H2O (R10117, EC 4.2.1.59). Catalysed by 3-hydroxyacyl-[acyl-carrier-protein] dehydratase: RO07_19865.
5. Enoylglutaryl-[acp] methyl ester => Glutaryl-[acp] methyl ester. Reaction R10118. No gene is listed for this step.
6. Glutaryl-[acp] methyl ester => 3-Ketopimeloyl-[acp] methyl ester. Glutaryl-[acp] methyl ester + Malonyl-[acyl-carrier protein] <=> 3-Ketopimeloyl-[acp] methyl ester + CO2 + Acyl-carrier protein (R10119, EC 2.3.1.179). Catalysed by 3-oxoacyl-[acyl-carrier-protein] synthase II: RO07_04175.
7. 3-Ketopimeloyl-[acp] methyl ester => 3-Hydroxypimeloyl-[acp] methyl ester. 3-Ketopimeloyl-[acp] methyl ester + NADPH + H+ <=> 3-Hydroxypimeloyl-[acp] methyl ester + NADP+ (R10120, EC 1.1.1.100). Catalysed by 3-oxoacyl-[acyl-carrier protein] reductase: RO07_02600, RO07_03195, fabG, RO07_11710, RO07_19195, RO07_22415, RO07_24335.
8. 3-Hydroxypimeloyl-[acp] methyl ester => Enoylpimeloyl-[acp] methyl ester. 3-Hydroxypimeloyl-[acp] methyl ester <=> Enoylpimeloyl-[acp] methyl ester + H2O (R10121, EC 4.2.1.59). Catalysed by 3-hydroxyacyl-[acyl-carrier-protein] dehydratase: RO07_19865.
9. Enoylpimeloyl-[acp] methyl ester => Pimeloyl-[acyl-carrier protein] methyl ester. Reaction R10122. No gene is listed for this step.
10. Pimeloyl-[acyl-carrier protein] methyl ester => Pimeloyl-[acyl-carrier protein]. Reaction R09725. No gene is listed for this step.

[Heme biosynthesis, bacteria, glutamyl-tRNA => coproporphyrin III => heme (module M00926, partly present)]
1. L-Glutamyl-tRNA(Glu) => (S)-4-Amino-5-oxopentanoate. Reaction R04109 (RO07_05925), as in step 2 of module M00121.
2. (S)-4-Amino-5-oxopentanoate => 5-Aminolevulinate. Reaction R02272 (RO07_14695, RO07_15645), as in step 3 of module M00121.
3. 5-Aminolevulinate => Porphobilinogen. Reaction R00036 (RO07_06745), as in step 4 of module M00121.
4. Porphobilinogen => Hydroxymethylbilane. Reaction R00084 (RO07_15375), as in step 5 of module M00121.
5. Hydroxymethylbilane => Uroporphyrinogen III. Reaction R03165. No gene is listed for this step.
6. Uroporphyrinogen III => Coproporphyrinogen III. Reaction R03197 (RO07_07620), as in step 7 of module M00121.
7. Coproporphyrinogen III => Coproporphyrin III. Coproporphyrinogen III + 3 Oxygen <=> Coproporphyrin III + 3 Hydrogen peroxide (R04178, EC 1.3.3.15). Catalysed by protoporphyrinogen/coproporphyrinogen III oxidase: RO07_07255.
8. Coproporphyrin III => Fe-coproporphyrin III. Fe-coproporphyrin III + 2 H+ <=> Coproporphyrin III + Fe2+ (R11329, EC 4.99.1.9). Catalysed by protoporphyrin/coproporphyrin ferrochelatase: RO07_03525.
9. Fe-coproporphyrin III => Heme. Reaction R11522. No gene is listed for this step.

[NAD biosynthesis, tryptophan => quinolinate => NAD (module M00912, partly present)]
1. L-Tryptophan => L-Formylkynurenine. L-Tryptophan + Oxygen <=> L-Formylkynurenine (R00678, EC 1.13.11.11). Catalysed by tryptophan 2,3-dioxygenase: RO07_01640.
2. L-Formylkynurenine => L-Kynurenine. L-Formylkynurenine + H2O <=> Formate + L-Kynurenine (R01959, EC 3.5.1.9). Catalysed by arylformamidase: RO07_00760; arylformamidase: RO07_01630.
3. L-Kynurenine => 3-Hydroxy-L-kynurenine. Reaction R01960. No gene is listed for this step.
4. 3-Hydroxy-L-kynurenine => 3-Hydroxyanthranilate. 3-Hydroxy-L-kynurenine + H2O <=> 3-Hydroxyanthranilate + L-Alanine (R02668, EC 3.7.1.3). Catalysed by kynureninase: RO07_01635.
5. 3-Hydroxyanthranilate => 2-Amino-3-carboxymuconate semialdehyde. 3-Hydroxyanthranilate + Oxygen <=> 2-Amino-3-carboxymuconate semialdehyde (R02665, EC 1.13.11.6). Catalysed by 3-hydroxyanthranilate 3,4-dioxygenase: RO07_00745.
6. 2-Amino-3-carboxymuconate semialdehyde => Quinolinate. Quinolinate + H2O <=> 2-Amino-3-carboxymuconate semialdehyde (R04293). Non-enzymatic.
7. Quinolinate => Nicotinate D-ribonucleotide. Reaction R03348 (RO07_03090), as in step 3 of module M00115.
8. Nicotinate D-ribonucleotide => Deamino-NAD+. Reaction R03005 (RO07_02635), as in step 4 of module M00115.
9. Deamino-NAD+ => NAD+. Reaction R00257 (RO07_15485), as in step 5 of module M00115.

[Thiamine biosynthesis, prokaryotes, AIR (+ DXP/glycine) => TMP/TPP (module M00895, partly present)]
1. Sulfur-carrier protein => Adenylyl-[sulfur-carrier protein]. Reaction R07459. No gene is listed for this step.
2. Adenylyl-[sulfur-carrier protein] => Thiocarboxy-[sulfur-carrier protein]. Reaction R07461. No gene is listed for this step.
3. New starting compound: Glycine => Iminoglycine. Glycine + Oxygen <=> Iminoglycine + Hydrogen peroxide (R07463, EC 1.4.3.19). Catalysed by glycine oxidase: RO07_06610.
4. 1-Deoxy-D-xylulose 5-phosphate + Iminoglycine + Thiocarboxy-[sulfur-carrier protein] => 2-[(2R,5Z)-2-Carboxy-4-methylthiazol-5(2H)-ylidene]ethyl phosphate. 1-Deoxy-D-xylulose 5-phosphate + Iminoglycine + Thiocarboxy-[sulfur-carrier protein] <=> 2-[(2R,5Z)-2-Carboxy-4-methylthiazol-5(2H)-ylidene]ethyl phosphate + Sulfur-carrier protein + 2 H2O (R10247, EC 2.8.1.10). Catalysed by thiazole synthase: RO07_06600.
5. 2-[(2R,5Z)-2-Carboxy-4-methylthiazol-5(2H)-ylidene]ethyl phosphate => 2-(2-Carboxy-4-methylthiazol-5-yl)ethyl phosphate. Reaction R09977. No gene is listed for this step.
6. New starting compound: Aminoimidazole ribotide => 4-Amino-2-methyl-5-(phosphooxymethyl)pyrimidine. Aminoimidazole ribotide + S-Adenosyl-L-methionine <=> 4-Amino-2-methyl-5-(phosphooxymethyl)pyrimidine + 5'-Deoxyadenosine + L-Methionine + Formate + CO (R03472, EC 4.1.99.17). Catalysed by phosphomethylpyrimidine synthase: RO07_02790.
7. 4-Amino-2-methyl-5-(phosphooxymethyl)pyrimidine => 4-Amino-5-hydroxymethyl-2-methylpyrimidine diphosphate. ATP + 4-Amino-2-methyl-5-(phosphooxymethyl)pyrimidine <=> ADP + 4-Amino-5-hydroxymethyl-2-methylpyrimidine diphosphate (R04509, EC 2.7.4.7). Catalysed by hydroxymethylpyrimidine/phosphomethylpyrimidine kinase: RO07_04860, RO07_19715.
8. 4-Amino-5-hydroxymethyl-2-methylpyrimidine diphosphate + 2-(2-Carboxy-4-methylthiazol-5-yl)ethyl phosphate => Thiamin monophosphate. 4-Amino-5-hydroxymethyl-2-methylpyrimidine diphosphate + 2-(2-Carboxy-4-methylthiazol-5-yl)ethyl phosphate <=> Thiamin monophosphate + Diphosphate + CO2 (R10712, EC 2.5.1.3). Catalysed by thiamine-phosphate pyrophosphorylase: RO07_25660.
9. Thiamin monophosphate => Thiamin diphosphate. ATP + Thiamin monophosphate <=> ADP + Thiamin diphosphate (R00617, EC 2.7.4.16). Catalysed by thiamine-monophosphate kinase: RO07_05300.

[Pyridoxal phosphate biosynthesis, erythrose-4P => pyridoxal-P (module M00124, partly present)]
1. D-Erythrose 4-phosphate <=> 4-Phospho-D-erythronate. Reaction R01825. No gene is listed for this step.
2. 4-Phospho-D-erythronate <=> 2-Oxo-3-hydroxy-4-phosphobutanoate. Reaction R04210. No gene is listed for this step.
3. 2-Oxo-3-hydroxy-4-phosphobutanoate <=> O-Phospho-4-hydroxy-L-threonine. O-Phospho-4-hydroxy-L-threonine + 2-Oxoglutarate <=> 2-Oxo-3-hydroxy-4-phosphobutanoate + L-Glutamate (R05085, EC 2.6.1.52). Catalysed by phosphoserine aminotransferase: RO07_15065.
4. O-Phospho-4-hydroxy-L-threonine => 2-Amino-3-oxo-4-phosphonooxybutyrate. O-Phospho-4-hydroxy-L-threonine + NAD+ <=> 2-Amino-3-oxo-4-phosphonooxybutyrate + NADH + H+ (R05681, EC 1.1.1.262). Catalysed by 4-hydroxythreonine-4-phosphate dehydrogenase: RO07_05155.
5. 2-Amino-3-oxo-4-phosphonooxybutyrate => 3-Amino-2-oxopropyl phosphate. 2-Amino-3-oxo-4-phosphonooxybutyrate <=> 3-Amino-2-oxopropyl phosphate + CO2 (R07406, EC 1.1.1.262). Catalysed by 4-hydroxythreonine-4-phosphate dehydrogenase: RO07_05155.
6. 3-Amino-2-oxopropyl phosphate => Pyridoxine phosphate. 3-Amino-2-oxopropyl phosphate + 1-Deoxy-D-xylulose 5-phosphate <=> Pyridoxine phosphate + Orthophosphate + 2 H2O (R05838, EC 2.6.99.2). Catalysed by pyridoxine 5-phosphate synthase: RO07_04120.
7. Pyridoxine phosphate => Pyridoxal phosphate. Pyridoxine phosphate + Oxygen <=> Hydrogen peroxide + Pyridoxal phosphate (R00278, EC 1.4.3.5). Catalysed by pyridoxamine 5'-phosphate oxidase: RO07_01540.

[C1-unit interconversion, prokaryotes (module M00140, partly present)]
1. Tetrahydrofolate => 5,10-Methylenetetrahydrofolate. 5,10-Methylenetetrahydrofolate + Glycine + H2O <=> Tetrahydrofolate + L-Serine (R00945, EC 2.1.2.1). Catalysed by glycine hydroxymethyltransferase: glyA (RO07_00900).
2. 5,10-Methylenetetrahydrofolate <=> 5,10-Methenyltetrahydrofolate. 5,10-Methylenetetrahydrofolate + NADP+ <=> 5,10-Methenyltetrahydrofolate + NADPH (R01220, EC 1.5.1.5). Catalysed by methylenetetrahydrofolate dehydrogenase (NADP+) / methenyltetrahydrofolate cyclohydrolase: RO07_18730.
3. 5,10-Methenyltetrahydrofolate <=> 10-Formyltetrahydrofolate. 5,10-Methenyltetrahydrofolate + H2O <=> 10-Formyltetrahydrofolate + H+ (R01655, EC 3.5.4.9). Catalysed by methylenetetrahydrofolate dehydrogenase (NADP+) / methenyltetrahydrofolate cyclohydrolase: RO07_18730.
4. 10-Formyltetrahydrofolate => Tetrahydrofolate. Reaction R00943. No gene is listed for this step.

[Further reactions]
* Uroporphyrinogen III => Precorrin 2. 2 S-Adenosyl-L-methionine + Uroporphyrinogen III <=> 2 S-Adenosyl-L-homocysteine + Precorrin 2 (R03194, EC 2.1.1.107). Catalysed by uroporphyrin-III C-methyltransferase: RO07_02265, RO07_14940.
* Sirohydrochlorin => Cobalt-sirohydrochlorin. Sirohydrochlorin + Cobalt ion <=> Cobalt-sirohydrochlorin + 2 H+ (R05807, EC 4.99.1.3). Catalysed by sirohydrochlorin cobaltochelatase: RO07_14945.
* Hydrogenobyrinate a,c diamide => Cob(II)yrinate a,c diamide. Hydrogenobyrinate a,c diamide + Cobalt ion + ATP + H2O <=> Cob(II)yrinate a,c diamide + Orthophosphate + ADP + H+ (R05227, EC 6.6.1.2). Catalysed by cobaltochelatase CobS: RO07_12120; cobaltochelatase CobT: RO07_12125.
* Demethylmenaquinol => Menaquinol. Demethylmenaquinol + S-Adenosyl-L-methionine <=> Menaquinol + S-Adenosyl-L-homocysteine (R09736, EC 2.1.1.163). Catalysed by demethylmenaquinone methyltransferase / 2-methoxy-6-polyprenyl-1,4-benzoquinol methylase: RO07_12575.
* D-Glucose 1-phosphate => UDP-glucose. UTP + D-Glucose 1-phosphate <=> Diphosphate + UDP-glucose (R00289, EC 2.7.7.9). Catalysed by UTP--glucose-1-phosphate uridylyltransferase: RO07_24630.
* UDP-glucose => UDP-glucuronate. UDP-glucose + H2O + 2 NAD+ <=> UDP-glucuronate + 2 NADH + 2 H+ (R00286, EC 1.1.1.22). Catalysed by UDPglucose 6-dehydrogenase: RO07_15115.
* 3-Aminopropanal => beta-Alanine. 3-Aminopropanal + NAD+ + H2O <=> beta-Alanine + NADH + H+ (R00904, EC 1.2.1.3). Catalysed by aldehyde dehydrogenase (NAD+): RO07_00865, RO07_15425, RO07_20170.
* 8-Amino-7-(carboxyamino)nonanoate => Dethiobiotin. 8-Amino-7-(carboxyamino)nonanoate + ATP <=> Dethiobiotin + ADP + Orthophosphate (R12934, EC 6.3.3.3). Catalysed by dethiobiotin synthetase: RO07_10470.
* Chorismate => 4-Amino-4-deoxychorismate. Chorismate + L-Glutamine <=> 4-Amino-4-deoxychorismate + L-Glutamate (R01716, EC 2.6.1.85). Catalysed by para-aminobenzoate synthetase / 4-amino-4-deoxychorismate lyase: RO07_03495.
* 4-Amino-4-deoxychorismate => 4-Aminobenzoate. 4-Amino-4-deoxychorismate <=> 4-Aminobenzoate + Pyruvate (R05553, EC 4.1.3.38). Catalysed by para-aminobenzoate synthetase / 4-amino-4-deoxychorismate lyase: RO07_03495.
* Phylloquinone => Phylloquinol. Phylloquinone + NADH + H+ <=> Phylloquinol + NAD+ (R03816, EC 1.6.5.2). Catalysed by NAD(P)H dehydrogenase (quinone): RO07_15475; NAD(P)H dehydrogenase (quinone): RO07_23550, RO07_25585.
* Heme => Heme O. Heme + H2O + trans,trans-Farnesyl diphosphate <=> Heme O + Diphosphate (R07411, EC 2.5.1.141). Catalysed by heme o synthase: RO07_11055.
* Heme O => Heme A. Heme O + H2O + 2 Acceptor <=> Heme A + 2 Reduced acceptor (R07412, EC 1.17.99.9). Catalysed by heme a synthase: RO07_11050.
* GTP => 7,8-Dihydroneopterin 3'-triphosphate. GTP + H2O <=> 7,8-Dihydroneopterin 3'-triphosphate + Formate (R00424, EC 3.5.4.16). Catalysed by GTP cyclohydrolase IA: RO07_24225; GTP cyclohydrolase IB: RO07_24530.
* 7,8-Dihydroneopterin 3'-triphosphate => 6-Pyruvoyltetrahydropterin. 7,8-Dihydroneopterin 3'-triphosphate <=> 6-Pyruvoyltetrahydropterin + Triphosphate (R04286, EC 4.2.3.12). Catalysed by 6-pyruvoyltetrahydropterin/6-carboxytetrahydropterin synthase: RO07_09275, RO07_10285.
* 4-Methyl-5-(2-phosphooxyethyl)thiazole + 4-Amino-5-hydroxymethyl-2-methylpyrimidine diphosphate => Thiamin monophosphate. 4-Amino-5-hydroxymethyl-2-methylpyrimidine diphosphate + 4-Methyl-5-(2-phosphooxyethyl)thiazole <=> Diphosphate + Thiamin monophosphate (R03223, EC 2.5.1.3). Catalysed by thiamine-phosphate pyrophosphorylase: RO07_25660.
* Menaquinone => Menaquinol. Menaquinone + H+ + NADH <=> Menaquinol + NAD+ (R02964, EC 1.6.5.2). Catalysed by NAD(P)H dehydrogenase (quinone): RO07_15475; NAD(P)H dehydrogenase (quinone): RO07_23550, RO07_25585.
* NAD+ => NADP+. ATP + NAD+ <=> ADP + NADP+ (R00104, EC 2.7.1.23). Catalysed by NAD+ kinase: RO07_03540.
* Dihydrofolate <=> Folate. Dihydrofolate + NAD+ <=> Folate + NADH + H+ (R02235, EC 1.5.1.3). Catalysed by dihydrofolate reductase: RO07_17415.
* Folate => Tetrahydrofolate. Tetrahydrofolate + 2 NAD+ <=> Folate + 2 NADH + 2 H+ (R00937, EC 1.5.1.3). Catalysed by dihydrofolate reductase: RO07_17415.
* Tetrahydrofolate <=> THF-L-glutamate. ATP + Tetrahydrofolate + L-Glutamate <=> ADP + Orthophosphate + THF-L-glutamate (R00942, EC 6.3.2.17). Catalysed by dihydrofolate synthase / folylpolyglutamate synthase: RO07_18275.
* Folate => Tetrahydrofolate. Tetrahydrofolate + 2 NADP+ <=> Folate + 2 NADPH + 2 H+ (R00940, EC 1.5.1.3). Catalysed by dihydrofolate reductase: RO07_17415.
* Dihydrofolate <=> Folate. Dihydrofolate + NADP+ <=> Folate + NADPH + H+ (R02236, EC 1.5.1.3). Catalysed by dihydrofolate reductase: RO07_17415.
* 4-Amino-5-hydroxymethyl-2-methylpyrimidine => 4-Amino-2-methyl-5-(phosphooxymethyl)pyrimidine. ATP + 4-Amino-5-hydroxymethyl-2-methylpyrimidine <=> ADP + 4-Amino-2-methyl-5-(phosphooxymethyl)pyrimidine (R03471, EC 2.7.1.49). Catalysed by hydroxymethylpyrimidine/phosphomethylpyrimidine kinase: RO07_04860, RO07_19715.
* Enzyme N6-(dihydrolipoyl)lysine <=> Enzyme N6-(lipoyl)lysine. Enzyme N6-(dihydrolipoyl)lysine + NAD+ <=> Enzyme N6-(lipoyl)lysine + NADH + H+ (R07618, EC 1.8.1.4). Catalysed by dihydrolipoyl dehydrogenase: RO07_18760, RO07_23105.
* Pyridoxal <=> Pyridoxal phosphate. ATP + Pyridoxal <=> ADP + Pyridoxal phosphate (R00174, EC 2.7.1.35). Catalysed by pyridoxine kinase: RO07_19035.
* L-Methionine => S-Adenosyl-L-methionine. Orthophosphate + Diphosphate + S-Adenosyl-L-methionine <=> ATP + L-Methionine + H2O (R00177, EC 2.5.1.6). Catalysed by S-adenosylmethionine synthetase: RO07_09445.
* Nicotinamide => Nicotinate. Nicotinamide + H2O <=> Nicotinate + Ammonia (R01268, EC 3.5.1.19). Catalysed by nicotinamidase/pyrazinamidase: RO07_22270.
* Nicotinate => Nicotinate D-ribonucleotide. Nicotinate D-ribonucleotide + Diphosphate + ADP + Orthophosphate <=> Nicotinate + 5-Phospho-alpha-D-ribose 1-diphosphate + ATP + H2O + H+ (R01724, EC 6.3.4.21). Catalysed by nicotinate phosphoribosyltransferase: RO07_04300.
* Cob(I)alamin => Cobamide coenzyme. ATP + Cob(I)alamin <=> Triphosphate + Cobamide coenzyme (R01492, EC 2.5.1.17). Catalysed by cob(I)alamin adenosyltransferase: RO07_03575; cob(I)alamin adenosyltransferase: RO07_15205.
* Pyridoxine <=> Pyridoxine phosphate. ATP + Pyridoxine <=> ADP + Pyridoxine phosphate (R01909, EC 2.7.1.35). Catalysed by pyridoxine kinase: RO07_19035.
* 3-(4-Hydroxyphenyl)pyruvate => Homogentisate. 3-(4-Hydroxyphenyl)pyruvate + Oxygen <=> Homogentisate + CO2 (R02521, EC 1.13.11.27). Catalysed by 4-hydroxyphenylpyruvate dioxygenase: RO07_11960.
* L-Cysteine => [Enzyme]-S-sulfanylcysteine. [Enzyme]-cysteine + L-Cysteine <=> [Enzyme]-S-sulfanylcysteine + L-Alanine (R07460, EC 2.8.1.7). Catalysed by cysteine desulfurase: RO07_10100, RO07_16855, RO07_17700.
* 7,8-Dihydrobiopterin => Tetrahydrobiopterin. Tetrahydrobiopterin + NADP+ <=> 7,8-Dihydrobiopterin + NADPH + H+ (R11765, EC 1.5.1.3). Catalysed by dihydrofolate reductase: RO07_17415.
* THF-polyglutamate <=> THF-polyglutamate. ATP + THF-polyglutamate(n) + L-Glutamate <=> ADP + Orthophosphate + THF-polyglutamate(n+1) (R04241, EC 6.3.2.17). Catalysed by dihydrofolate synthase / folylpolyglutamate synthase: RO07_18275.

[Modules complete in this genome]
* Tetrahydrofolate biosynthesis, GTP => THF (M00126)
* Adenine ribonucleotide biosynthesis, IMP => ADP,ATP (M00049)
* Pyrimidine ribonucleotide biosynthesis, UMP => UDP/UTP,CDP/CTP (M00052)
* NAD biosynthesis, aspartate => quinolinate => NAD (M00115)
* Ubiquinone biosynthesis, prokaryotes, chorismate (+ polyprenyl-PP) => ubiquinol (M00117)
* Glutathione biosynthesis, glutamate => glutathione (M00118)
* Pantothenate biosynthesis, valine/L-aspartate => pantothenate (M00119)
* Coenzyme A biosynthesis, pantothenate => CoA (M00120)
* Cobalamin biosynthesis, cobyrinate a,c-diamide => cobalamin (M00122)
* Biotin biosynthesis, pimeloyl-ACP/CoA => biotin (M00123)
* Lipoic acid biosynthesis, plants and bacteria, octanoyl-ACP => dihydrolipoyl-E2/H (M00881)
* Molybdenum cofactor biosynthesis, GTP => molybdenum cofactor (M00880)
